Starch and sucrose metabolism in Homo sapiens (part 3 of 3)
Subsystem of Male whole body metabolic reconstruction, Harvetta. (Digital-Metabolic-Twin-Centre/gpuGEM), a genome-scale metabolic model of Homo sapiens. It holds 312 reactions and 29 genes.

228. Glycogen Phosphorylase (Amyls -> Glc-D) (Agland_GLPASE2)
   7 Water + "Glycogen, Structure 3 (Glycogenin-7[1,4-Glc])" → 7 D-Glucose + Tyr-194 Of Apo-Glycogenin Protein (Primer For Glycogen Synthesis)  (cytosol)
   Genes: PYGB or PYGL or PYGM
   MetaNetX MNXR100266

229. Glycogenin Self-Glucosylation (Urinarybladder_GGNG)
   Tyr-194 Of Apo-Glycogenin Protein (Primer For Glycogen Synthesis) + 8 Uridine diphosphate glucose → 8 Hydrogen Ion + 8 Uridine 5'-diphosphate + "Primed Glycogenin (Glycogenin-8[1,4-Glc])"  (cytosol)
   Genes: (GYG2 and GYS2) or (GYS2 and GYG1) or (GYS1 and GYG1) or (GYG2 and GYS1)
   MetaNetX MNXR100128

230. Glycogen Synthase (Ggn -> Glygn1) (Urinarybladder_GLGNS1)
   3 Uridine diphosphate glucose + "Primed Glycogenin (Glycogenin-8[1,4-Glc])" → 3 Hydrogen Ion + 3 Uridine 5'-diphosphate + "Glycogen, Structure 1 (Glycogenin-11[1,4-Glc])"  (cytosol)
   Genes: (GYG2 and GYS1) or (GYS2 and GYG1) or (GYS1 and GYG1) or (GYG2 and GYS2)
   MetaNetX MNXR100244

231. "1, 4-Alpha-Glucan Branching Enzyme (Glygn1 -> Glygn2)" (Urinarybladder_GLBRAN)
   "Glycogen, Structure 1 (Glycogenin-11[1,4-Glc])" → "Glycogen, Structure 2 (Glycogenin-1,6-{7[1,4-Glc], 4[1,4-Glc]})"  (cytosol)
   Genes: GBE1
   MetaNetX MNXR100154

232. Glycogen Phosphorylase (Glygn2 -> Dxtrn) (Urinarybladder_GLPASE1)
   3 Phosphate + "Glycogen, Structure 2 (Glycogenin-1,6-{7[1,4-Glc], 4[1,4-Glc]})" → 3 Glucose 1-phosphate + "Phosphorylase-Limit Dextrin (Glycogenin-1,6{4[1,4-Glc], 4[1,4-Glc]})"  (cytosol)
   Genes: PYGB or PYGM or PYGL
   MetaNetX MNXR100265

233. Glycogen Debranching Enzyme (Urinarybladder_GLDBRAN)
   Water + "Phosphorylase-Limit Dextrin (Glycogenin-1,6{4[1,4-Glc], 4[1,4-Glc]})" → D-Glucose + "Glycogen, Structure 3 (Glycogenin-7[1,4-Glc])"  (cytosol)
   Genes: AGL or AGL or AGL or AGL or AGL or AGL
   MetaNetX MNXR100242

234. Glycogen Phosphorylase (Amyls -> Glc-D) (Urinarybladder_GLPASE2)
   7 Water + "Glycogen, Structure 3 (Glycogenin-7[1,4-Glc])" → 7 D-Glucose + Tyr-194 Of Apo-Glycogenin Protein (Primer For Glycogen Synthesis)  (cytosol)
   Genes: PYGB or PYGL or PYGM
   MetaNetX MNXR100266

235. Glycogenin Self-Glucosylation (Thyroidgland_GGNG)
   Tyr-194 Of Apo-Glycogenin Protein (Primer For Glycogen Synthesis) + 8 Uridine diphosphate glucose → 8 Hydrogen Ion + 8 Uridine 5'-diphosphate + "Primed Glycogenin (Glycogenin-8[1,4-Glc])"  (cytosol)
   Genes: (GYG2 and GYS2) or (GYS2 and GYG1) or (GYS1 and GYG1) or (GYG2 and GYS1)
   MetaNetX MNXR100128

236. Glycogen Synthase (Ggn -> Glygn1) (Thyroidgland_GLGNS1)
   3 Uridine diphosphate glucose + "Primed Glycogenin (Glycogenin-8[1,4-Glc])" → 3 Hydrogen Ion + 3 Uridine 5'-diphosphate + "Glycogen, Structure 1 (Glycogenin-11[1,4-Glc])"  (cytosol)
   Genes: (GYG2 and GYS1) or (GYS2 and GYG1) or (GYS1 and GYG1) or (GYG2 and GYS2)
   MetaNetX MNXR100244

237. "1, 4-Alpha-Glucan Branching Enzyme (Glygn1 -> Glygn2)" (Thyroidgland_GLBRAN)
   "Glycogen, Structure 1 (Glycogenin-11[1,4-Glc])" → "Glycogen, Structure 2 (Glycogenin-1,6-{7[1,4-Glc], 4[1,4-Glc]})"  (cytosol)
   Genes: GBE1
   MetaNetX MNXR100154

238. Glycogen Phosphorylase (Glygn2 -> Dxtrn) (Thyroidgland_GLPASE1)
   3 Phosphate + "Glycogen, Structure 2 (Glycogenin-1,6-{7[1,4-Glc], 4[1,4-Glc]})" → 3 Glucose 1-phosphate + "Phosphorylase-Limit Dextrin (Glycogenin-1,6{4[1,4-Glc], 4[1,4-Glc]})"  (cytosol)
   Genes: PYGB or PYGM or PYGL
   MetaNetX MNXR100265

239. Glycogen Debranching Enzyme (Thyroidgland_GLDBRAN)
   Water + "Phosphorylase-Limit Dextrin (Glycogenin-1,6{4[1,4-Glc], 4[1,4-Glc]})" → D-Glucose + "Glycogen, Structure 3 (Glycogenin-7[1,4-Glc])"  (cytosol)
   Genes: AGL or AGL or AGL or AGL or AGL or AGL
   MetaNetX MNXR100242

240. Glycogen Phosphorylase (Amyls -> Glc-D) (Thyroidgland_GLPASE2)
   7 Water + "Glycogen, Structure 3 (Glycogenin-7[1,4-Glc])" → 7 D-Glucose + Tyr-194 Of Apo-Glycogenin Protein (Primer For Glycogen Synthesis)  (cytosol)
   Genes: PYGB or PYGL or PYGM
   MetaNetX MNXR100266

241. Glycogenin Self-Glucosylation (Pthyroidgland_GGNG)
   Tyr-194 Of Apo-Glycogenin Protein (Primer For Glycogen Synthesis) + 8 Uridine diphosphate glucose → 8 Hydrogen Ion + 8 Uridine 5'-diphosphate + "Primed Glycogenin (Glycogenin-8[1,4-Glc])"  (cytosol)
   Genes: (GYG2 and GYS2) or (GYS2 and GYG1) or (GYS1 and GYG1) or (GYG2 and GYS1)
   MetaNetX MNXR100128

242. Glycogen Synthase (Ggn -> Glygn1) (Pthyroidgland_GLGNS1)
   3 Uridine diphosphate glucose + "Primed Glycogenin (Glycogenin-8[1,4-Glc])" → 3 Hydrogen Ion + 3 Uridine 5'-diphosphate + "Glycogen, Structure 1 (Glycogenin-11[1,4-Glc])"  (cytosol)
   Genes: (GYG2 and GYS1) or (GYS2 and GYG1) or (GYS1 and GYG1) or (GYG2 and GYS2)
   MetaNetX MNXR100244

243. "1, 4-Alpha-Glucan Branching Enzyme (Glygn1 -> Glygn2)" (Pthyroidgland_GLBRAN)
   "Glycogen, Structure 1 (Glycogenin-11[1,4-Glc])" → "Glycogen, Structure 2 (Glycogenin-1,6-{7[1,4-Glc], 4[1,4-Glc]})"  (cytosol)
   Genes: GBE1
   MetaNetX MNXR100154

244. Glycogen Phosphorylase (Glygn2 -> Dxtrn) (Pthyroidgland_GLPASE1)
   3 Phosphate + "Glycogen, Structure 2 (Glycogenin-1,6-{7[1,4-Glc], 4[1,4-Glc]})" → 3 Glucose 1-phosphate + "Phosphorylase-Limit Dextrin (Glycogenin-1,6{4[1,4-Glc], 4[1,4-Glc]})"  (cytosol)
   Genes: PYGB or PYGM or PYGL
   MetaNetX MNXR100265

245. Glycogen Debranching Enzyme (Pthyroidgland_GLDBRAN)
   Water + "Phosphorylase-Limit Dextrin (Glycogenin-1,6{4[1,4-Glc], 4[1,4-Glc]})" → D-Glucose + "Glycogen, Structure 3 (Glycogenin-7[1,4-Glc])"  (cytosol)
   Genes: AGL or AGL or AGL or AGL or AGL or AGL
   MetaNetX MNXR100242

246. Glycogen Phosphorylase (Amyls -> Glc-D) (Pthyroidgland_GLPASE2)
   7 Water + "Glycogen, Structure 3 (Glycogenin-7[1,4-Glc])" → 7 D-Glucose + Tyr-194 Of Apo-Glycogenin Protein (Primer For Glycogen Synthesis)  (cytosol)
   Genes: PYGB or PYGL or PYGM
   MetaNetX MNXR100266

247. Glycogenin Self-Glucosylation (Stomach_GGNG)
   Tyr-194 Of Apo-Glycogenin Protein (Primer For Glycogen Synthesis) + 8 Uridine diphosphate glucose → 8 Hydrogen Ion + 8 Uridine 5'-diphosphate + "Primed Glycogenin (Glycogenin-8[1,4-Glc])"  (cytosol)
   Genes: (GYG2 and GYS2) or (GYS2 and GYG1) or (GYS1 and GYG1) or (GYG2 and GYS1)
   MetaNetX MNXR100128

248. Glycogen Synthase (Ggn -> Glygn1) (Stomach_GLGNS1)
   3 Uridine diphosphate glucose + "Primed Glycogenin (Glycogenin-8[1,4-Glc])" → 3 Hydrogen Ion + 3 Uridine 5'-diphosphate + "Glycogen, Structure 1 (Glycogenin-11[1,4-Glc])"  (cytosol)
   Genes: (GYG2 and GYS1) or (GYS2 and GYG1) or (GYS1 and GYG1) or (GYG2 and GYS2)
   MetaNetX MNXR100244

249. "1, 4-Alpha-Glucan Branching Enzyme (Glygn1 -> Glygn2)" (Stomach_GLBRAN)
   "Glycogen, Structure 1 (Glycogenin-11[1,4-Glc])" → "Glycogen, Structure 2 (Glycogenin-1,6-{7[1,4-Glc], 4[1,4-Glc]})"  (cytosol)
   Genes: GBE1
   MetaNetX MNXR100154

250. Glycogen Phosphorylase (Glygn2 -> Dxtrn) (Stomach_GLPASE1)
   3 Phosphate + "Glycogen, Structure 2 (Glycogenin-1,6-{7[1,4-Glc], 4[1,4-Glc]})" → 3 Glucose 1-phosphate + "Phosphorylase-Limit Dextrin (Glycogenin-1,6{4[1,4-Glc], 4[1,4-Glc]})"  (cytosol)
   Genes: PYGB or PYGM or PYGL
   MetaNetX MNXR100265

251. Glycogen Debranching Enzyme (Stomach_GLDBRAN)
   Water + "Phosphorylase-Limit Dextrin (Glycogenin-1,6{4[1,4-Glc], 4[1,4-Glc]})" → D-Glucose + "Glycogen, Structure 3 (Glycogenin-7[1,4-Glc])"  (cytosol)
   Genes: AGL or AGL or AGL or AGL or AGL or AGL
   MetaNetX MNXR100242

252. Glycogen Phosphorylase (Amyls -> Glc-D) (Stomach_GLPASE2)
   7 Water + "Glycogen, Structure 3 (Glycogenin-7[1,4-Glc])" → 7 D-Glucose + Tyr-194 Of Apo-Glycogenin Protein (Primer For Glycogen Synthesis)  (cytosol)
   Genes: PYGB or PYGL or PYGM
   MetaNetX MNXR100266

253. Glycogenin Self-Glucosylation (Ovary_GGNG)
   Tyr-194 Of Apo-Glycogenin Protein (Primer For Glycogen Synthesis) + 8 Uridine diphosphate glucose → 8 Hydrogen Ion + 8 Uridine 5'-diphosphate + "Primed Glycogenin (Glycogenin-8[1,4-Glc])"  (cytosol)
   Genes: (GYG2 and GYS2) or (GYS2 and GYG1) or (GYS1 and GYG1) or (GYG2 and GYS1)
   MetaNetX MNXR100128

254. Glycogen Synthase (Ggn -> Glygn1) (Ovary_GLGNS1)
   3 Uridine diphosphate glucose + "Primed Glycogenin (Glycogenin-8[1,4-Glc])" → 3 Hydrogen Ion + 3 Uridine 5'-diphosphate + "Glycogen, Structure 1 (Glycogenin-11[1,4-Glc])"  (cytosol)
   Genes: (GYG2 and GYS1) or (GYS2 and GYG1) or (GYS1 and GYG1) or (GYG2 and GYS2)
   MetaNetX MNXR100244

255. "1, 4-Alpha-Glucan Branching Enzyme (Glygn1 -> Glygn2)" (Ovary_GLBRAN)
   "Glycogen, Structure 1 (Glycogenin-11[1,4-Glc])" → "Glycogen, Structure 2 (Glycogenin-1,6-{7[1,4-Glc], 4[1,4-Glc]})"  (cytosol)
   Genes: GBE1
   MetaNetX MNXR100154

256. Glycogen Phosphorylase (Glygn2 -> Dxtrn) (Ovary_GLPASE1)
   3 Phosphate + "Glycogen, Structure 2 (Glycogenin-1,6-{7[1,4-Glc], 4[1,4-Glc]})" → 3 Glucose 1-phosphate + "Phosphorylase-Limit Dextrin (Glycogenin-1,6{4[1,4-Glc], 4[1,4-Glc]})"  (cytosol)
   Genes: PYGB or PYGM or PYGL
   MetaNetX MNXR100265

257. Glycogen Debranching Enzyme (Ovary_GLDBRAN)
   Water + "Phosphorylase-Limit Dextrin (Glycogenin-1,6{4[1,4-Glc], 4[1,4-Glc]})" → D-Glucose + "Glycogen, Structure 3 (Glycogenin-7[1,4-Glc])"  (cytosol)
   Genes: AGL or AGL or AGL or AGL or AGL or AGL
   MetaNetX MNXR100242

258. Glycogen Phosphorylase (Amyls -> Glc-D) (Ovary_GLPASE2)
   7 Water + "Glycogen, Structure 3 (Glycogenin-7[1,4-Glc])" → 7 D-Glucose + Tyr-194 Of Apo-Glycogenin Protein (Primer For Glycogen Synthesis)  (cytosol)
   Genes: PYGB or PYGL or PYGM
   MetaNetX MNXR100266

259. Glycogenin Self-Glucosylation (Uterus_GGNG)
   Tyr-194 Of Apo-Glycogenin Protein (Primer For Glycogen Synthesis) + 8 Uridine diphosphate glucose → 8 Hydrogen Ion + 8 Uridine 5'-diphosphate + "Primed Glycogenin (Glycogenin-8[1,4-Glc])"  (cytosol)
   Genes: (GYG2 and GYS2) or (GYS2 and GYG1) or (GYS1 and GYG1) or (GYG2 and GYS1)
   MetaNetX MNXR100128

260. Glycogen Synthase (Ggn -> Glygn1) (Uterus_GLGNS1)
   3 Uridine diphosphate glucose + "Primed Glycogenin (Glycogenin-8[1,4-Glc])" → 3 Hydrogen Ion + 3 Uridine 5'-diphosphate + "Glycogen, Structure 1 (Glycogenin-11[1,4-Glc])"  (cytosol)
   Genes: (GYG2 and GYS1) or (GYS2 and GYG1) or (GYS1 and GYG1) or (GYG2 and GYS2)
   MetaNetX MNXR100244

261. "1, 4-Alpha-Glucan Branching Enzyme (Glygn1 -> Glygn2)" (Uterus_GLBRAN)
   "Glycogen, Structure 1 (Glycogenin-11[1,4-Glc])" → "Glycogen, Structure 2 (Glycogenin-1,6-{7[1,4-Glc], 4[1,4-Glc]})"  (cytosol)
   Genes: GBE1
   MetaNetX MNXR100154

262. Glycogen Phosphorylase (Glygn2 -> Dxtrn) (Uterus_GLPASE1)
   3 Phosphate + "Glycogen, Structure 2 (Glycogenin-1,6-{7[1,4-Glc], 4[1,4-Glc]})" → 3 Glucose 1-phosphate + "Phosphorylase-Limit Dextrin (Glycogenin-1,6{4[1,4-Glc], 4[1,4-Glc]})"  (cytosol)
   Genes: PYGB or PYGM or PYGL
   MetaNetX MNXR100265

263. Glycogen Debranching Enzyme (Uterus_GLDBRAN)
   Water + "Phosphorylase-Limit Dextrin (Glycogenin-1,6{4[1,4-Glc], 4[1,4-Glc]})" → D-Glucose + "Glycogen, Structure 3 (Glycogenin-7[1,4-Glc])"  (cytosol)
   Genes: AGL or AGL or AGL or AGL or AGL or AGL
   MetaNetX MNXR100242

264. Glycogen Phosphorylase (Amyls -> Glc-D) (Uterus_GLPASE2)
   7 Water + "Glycogen, Structure 3 (Glycogenin-7[1,4-Glc])" → 7 D-Glucose + Tyr-194 Of Apo-Glycogenin Protein (Primer For Glycogen Synthesis)  (cytosol)
   Genes: PYGB or PYGL or PYGM
   MetaNetX MNXR100266

265. Glycogenin Self-Glucosylation (Breast_GGNG)
   Tyr-194 Of Apo-Glycogenin Protein (Primer For Glycogen Synthesis) + 8 Uridine diphosphate glucose → 8 Hydrogen Ion + 8 Uridine 5'-diphosphate + "Primed Glycogenin (Glycogenin-8[1,4-Glc])"  (cytosol)
   Genes: (GYG2 and GYS2) or (GYS2 and GYG1) or (GYS1 and GYG1) or (GYG2 and GYS1)
   MetaNetX MNXR100128

266. Glycogen Synthase (Ggn -> Glygn1) (Breast_GLGNS1)
   3 Uridine diphosphate glucose + "Primed Glycogenin (Glycogenin-8[1,4-Glc])" → 3 Hydrogen Ion + 3 Uridine 5'-diphosphate + "Glycogen, Structure 1 (Glycogenin-11[1,4-Glc])"  (cytosol)
   Genes: (GYG2 and GYS1) or (GYS2 and GYG1) or (GYS1 and GYG1) or (GYG2 and GYS2)
   MetaNetX MNXR100244

267. "1, 4-Alpha-Glucan Branching Enzyme (Glygn1 -> Glygn2)" (Breast_GLBRAN)
   "Glycogen, Structure 1 (Glycogenin-11[1,4-Glc])" → "Glycogen, Structure 2 (Glycogenin-1,6-{7[1,4-Glc], 4[1,4-Glc]})"  (cytosol)
   Genes: GBE1
   MetaNetX MNXR100154

268. Glycogen Phosphorylase (Glygn2 -> Dxtrn) (Breast_GLPASE1)
   3 Phosphate + "Glycogen, Structure 2 (Glycogenin-1,6-{7[1,4-Glc], 4[1,4-Glc]})" → 3 Glucose 1-phosphate + "Phosphorylase-Limit Dextrin (Glycogenin-1,6{4[1,4-Glc], 4[1,4-Glc]})"  (cytosol)
   Genes: PYGB or PYGM or PYGL
   MetaNetX MNXR100265

269. Glycogen Debranching Enzyme (Breast_GLDBRAN)
   Water + "Phosphorylase-Limit Dextrin (Glycogenin-1,6{4[1,4-Glc], 4[1,4-Glc]})" → D-Glucose + "Glycogen, Structure 3 (Glycogenin-7[1,4-Glc])"  (cytosol)
   Genes: AGL or AGL or AGL or AGL or AGL or AGL
   MetaNetX MNXR100242

270. Glycogen Phosphorylase (Amyls -> Glc-D) (Breast_GLPASE2)
   7 Water + "Glycogen, Structure 3 (Glycogenin-7[1,4-Glc])" → 7 D-Glucose + Tyr-194 Of Apo-Glycogenin Protein (Primer For Glycogen Synthesis)  (cytosol)
   Genes: PYGB or PYGL or PYGM
   MetaNetX MNXR100266

271. Glycogenin Self-Glucosylation (Cervix_GGNG)
   Tyr-194 Of Apo-Glycogenin Protein (Primer For Glycogen Synthesis) + 8 Uridine diphosphate glucose → 8 Hydrogen Ion + 8 Uridine 5'-diphosphate + "Primed Glycogenin (Glycogenin-8[1,4-Glc])"  (cytosol)
   Genes: (GYG2 and GYS2) or (GYS2 and GYG1) or (GYS1 and GYG1) or (GYG2 and GYS1)
   MetaNetX MNXR100128

272. Glycogen Synthase (Ggn -> Glygn1) (Cervix_GLGNS1)
   3 Uridine diphosphate glucose + "Primed Glycogenin (Glycogenin-8[1,4-Glc])" → 3 Hydrogen Ion + 3 Uridine 5'-diphosphate + "Glycogen, Structure 1 (Glycogenin-11[1,4-Glc])"  (cytosol)
   Genes: (GYG2 and GYS1) or (GYS2 and GYG1) or (GYS1 and GYG1) or (GYG2 and GYS2)
   MetaNetX MNXR100244

273. "1, 4-Alpha-Glucan Branching Enzyme (Glygn1 -> Glygn2)" (Cervix_GLBRAN)
   "Glycogen, Structure 1 (Glycogenin-11[1,4-Glc])" → "Glycogen, Structure 2 (Glycogenin-1,6-{7[1,4-Glc], 4[1,4-Glc]})"  (cytosol)
   Genes: GBE1
   MetaNetX MNXR100154

274. Glycogen Phosphorylase (Glygn2 -> Dxtrn) (Cervix_GLPASE1)
   3 Phosphate + "Glycogen, Structure 2 (Glycogenin-1,6-{7[1,4-Glc], 4[1,4-Glc]})" → 3 Glucose 1-phosphate + "Phosphorylase-Limit Dextrin (Glycogenin-1,6{4[1,4-Glc], 4[1,4-Glc]})"  (cytosol)
   Genes: PYGB or PYGM or PYGL
   MetaNetX MNXR100265

275. Glycogen Debranching Enzyme (Cervix_GLDBRAN)
   Water + "Phosphorylase-Limit Dextrin (Glycogenin-1,6{4[1,4-Glc], 4[1,4-Glc]})" → D-Glucose + "Glycogen, Structure 3 (Glycogenin-7[1,4-Glc])"  (cytosol)
   Genes: AGL or AGL or AGL or AGL or AGL or AGL
   MetaNetX MNXR100242

276. Glycogen Phosphorylase (Amyls -> Glc-D) (Cervix_GLPASE2)
   7 Water + "Glycogen, Structure 3 (Glycogenin-7[1,4-Glc])" → 7 D-Glucose + Tyr-194 Of Apo-Glycogenin Protein (Primer For Glycogen Synthesis)  (cytosol)
   Genes: PYGB or PYGL or PYGM
   MetaNetX MNXR100266

277. Glycogenin Self-Glucosylation (Bcells_GGNG)
   Tyr-194 Of Apo-Glycogenin Protein (Primer For Glycogen Synthesis) + 8 Uridine diphosphate glucose → 8 Hydrogen Ion + 8 Uridine 5'-diphosphate + "Primed Glycogenin (Glycogenin-8[1,4-Glc])"  (cytosol)
   Genes: (GYG2 and GYS2) or (GYS2 and GYG1) or (GYS1 and GYG1) or (GYG2 and GYS1)
   MetaNetX MNXR100128

278. Glycogen Synthase (Ggn -> Glygn1) (Bcells_GLGNS1)
   3 Uridine diphosphate glucose + "Primed Glycogenin (Glycogenin-8[1,4-Glc])" → 3 Hydrogen Ion + 3 Uridine 5'-diphosphate + "Glycogen, Structure 1 (Glycogenin-11[1,4-Glc])"  (cytosol)
   Genes: (GYG2 and GYS1) or (GYS2 and GYG1) or (GYS1 and GYG1) or (GYG2 and GYS2)
   MetaNetX MNXR100244

279. "1, 4-Alpha-Glucan Branching Enzyme (Glygn1 -> Glygn2)" (Bcells_GLBRAN)
   "Glycogen, Structure 1 (Glycogenin-11[1,4-Glc])" → "Glycogen, Structure 2 (Glycogenin-1,6-{7[1,4-Glc], 4[1,4-Glc]})"  (cytosol)
   Genes: GBE1
   MetaNetX MNXR100154

280. Glycogen Phosphorylase (Glygn2 -> Dxtrn) (Bcells_GLPASE1)
   3 Phosphate + "Glycogen, Structure 2 (Glycogenin-1,6-{7[1,4-Glc], 4[1,4-Glc]})" → 3 Glucose 1-phosphate + "Phosphorylase-Limit Dextrin (Glycogenin-1,6{4[1,4-Glc], 4[1,4-Glc]})"  (cytosol)
   Genes: PYGB or PYGM or PYGL
   MetaNetX MNXR100265

281. Glycogen Debranching Enzyme (Bcells_GLDBRAN)
   Water + "Phosphorylase-Limit Dextrin (Glycogenin-1,6{4[1,4-Glc], 4[1,4-Glc]})" → D-Glucose + "Glycogen, Structure 3 (Glycogenin-7[1,4-Glc])"  (cytosol)
   Genes: AGL or AGL or AGL or AGL or AGL or AGL
   MetaNetX MNXR100242

282. Glycogen Phosphorylase (Amyls -> Glc-D) (Bcells_GLPASE2)
   7 Water + "Glycogen, Structure 3 (Glycogenin-7[1,4-Glc])" → 7 D-Glucose + Tyr-194 Of Apo-Glycogenin Protein (Primer For Glycogen Synthesis)  (cytosol)
   Genes: PYGB or PYGL or PYGM
   MetaNetX MNXR100266

283. Glycogenin Self-Glucosylation (CD4Tcells_GGNG)
   Tyr-194 Of Apo-Glycogenin Protein (Primer For Glycogen Synthesis) + 8 Uridine diphosphate glucose → 8 Hydrogen Ion + 8 Uridine 5'-diphosphate + "Primed Glycogenin (Glycogenin-8[1,4-Glc])"  (cytosol)
   Genes: (GYG2 and GYS2) or (GYS2 and GYG1) or (GYS1 and GYG1) or (GYG2 and GYS1)
   MetaNetX MNXR100128

284. Glycogen Synthase (Ggn -> Glygn1) (CD4Tcells_GLGNS1)
   3 Uridine diphosphate glucose + "Primed Glycogenin (Glycogenin-8[1,4-Glc])" → 3 Hydrogen Ion + 3 Uridine 5'-diphosphate + "Glycogen, Structure 1 (Glycogenin-11[1,4-Glc])"  (cytosol)
   Genes: (GYG2 and GYS1) or (GYS2 and GYG1) or (GYS1 and GYG1) or (GYG2 and GYS2)
   MetaNetX MNXR100244

285. "1, 4-Alpha-Glucan Branching Enzyme (Glygn1 -> Glygn2)" (CD4Tcells_GLBRAN)
   "Glycogen, Structure 1 (Glycogenin-11[1,4-Glc])" → "Glycogen, Structure 2 (Glycogenin-1,6-{7[1,4-Glc], 4[1,4-Glc]})"  (cytosol)
   Genes: GBE1
   MetaNetX MNXR100154

286. Glycogen Phosphorylase (Glygn2 -> Dxtrn) (CD4Tcells_GLPASE1)
   3 Phosphate + "Glycogen, Structure 2 (Glycogenin-1,6-{7[1,4-Glc], 4[1,4-Glc]})" → 3 Glucose 1-phosphate + "Phosphorylase-Limit Dextrin (Glycogenin-1,6{4[1,4-Glc], 4[1,4-Glc]})"  (cytosol)
   Genes: PYGB or PYGM or PYGL
   MetaNetX MNXR100265

287. Glycogen Debranching Enzyme (CD4Tcells_GLDBRAN)
   Water + "Phosphorylase-Limit Dextrin (Glycogenin-1,6{4[1,4-Glc], 4[1,4-Glc]})" → D-Glucose + "Glycogen, Structure 3 (Glycogenin-7[1,4-Glc])"  (cytosol)
   Genes: AGL or AGL or AGL or AGL or AGL or AGL
   MetaNetX MNXR100242

288. Glycogen Phosphorylase (Amyls -> Glc-D) (CD4Tcells_GLPASE2)
   7 Water + "Glycogen, Structure 3 (Glycogenin-7[1,4-Glc])" → 7 D-Glucose + Tyr-194 Of Apo-Glycogenin Protein (Primer For Glycogen Synthesis)  (cytosol)
   Genes: PYGB or PYGL or PYGM
   MetaNetX MNXR100266

289. Glycogenin Self-Glucosylation (Nkcells_GGNG)
   Tyr-194 Of Apo-Glycogenin Protein (Primer For Glycogen Synthesis) + 8 Uridine diphosphate glucose → 8 Hydrogen Ion + 8 Uridine 5'-diphosphate + "Primed Glycogenin (Glycogenin-8[1,4-Glc])"  (cytosol)
   Genes: (GYG2 and GYS2) or (GYS2 and GYG1) or (GYS1 and GYG1) or (GYG2 and GYS1)
   MetaNetX MNXR100128

290. Glycogen Synthase (Ggn -> Glygn1) (Nkcells_GLGNS1)
   3 Uridine diphosphate glucose + "Primed Glycogenin (Glycogenin-8[1,4-Glc])" → 3 Hydrogen Ion + 3 Uridine 5'-diphosphate + "Glycogen, Structure 1 (Glycogenin-11[1,4-Glc])"  (cytosol)
   Genes: (GYG2 and GYS1) or (GYS2 and GYG1) or (GYS1 and GYG1) or (GYG2 and GYS2)
   MetaNetX MNXR100244

291. "1, 4-Alpha-Glucan Branching Enzyme (Glygn1 -> Glygn2)" (Nkcells_GLBRAN)
   "Glycogen, Structure 1 (Glycogenin-11[1,4-Glc])" → "Glycogen, Structure 2 (Glycogenin-1,6-{7[1,4-Glc], 4[1,4-Glc]})"  (cytosol)
   Genes: GBE1
   MetaNetX MNXR100154

292. Glycogen Phosphorylase (Glygn2 -> Dxtrn) (Nkcells_GLPASE1)
   3 Phosphate + "Glycogen, Structure 2 (Glycogenin-1,6-{7[1,4-Glc], 4[1,4-Glc]})" → 3 Glucose 1-phosphate + "Phosphorylase-Limit Dextrin (Glycogenin-1,6{4[1,4-Glc], 4[1,4-Glc]})"  (cytosol)
   Genes: PYGB or PYGM or PYGL
   MetaNetX MNXR100265

293. Glycogen Debranching Enzyme (Nkcells_GLDBRAN)
   Water + "Phosphorylase-Limit Dextrin (Glycogenin-1,6{4[1,4-Glc], 4[1,4-Glc]})" → D-Glucose + "Glycogen, Structure 3 (Glycogenin-7[1,4-Glc])"  (cytosol)
   Genes: AGL or AGL or AGL or AGL or AGL or AGL
   MetaNetX MNXR100242

294. Glycogen Phosphorylase (Amyls -> Glc-D) (Nkcells_GLPASE2)
   7 Water + "Glycogen, Structure 3 (Glycogenin-7[1,4-Glc])" → 7 D-Glucose + Tyr-194 Of Apo-Glycogenin Protein (Primer For Glycogen Synthesis)  (cytosol)
   Genes: PYGB or PYGL or PYGM
   MetaNetX MNXR100266

295. Glycogenin Self-Glucosylation (Monocyte_GGNG)
   Tyr-194 Of Apo-Glycogenin Protein (Primer For Glycogen Synthesis) + 8 Uridine diphosphate glucose → 8 Hydrogen Ion + 8 Uridine 5'-diphosphate + "Primed Glycogenin (Glycogenin-8[1,4-Glc])"  (cytosol)
   Genes: (GYG2 and GYS2) or (GYS2 and GYG1) or (GYS1 and GYG1) or (GYG2 and GYS1)
   MetaNetX MNXR100128

296. Glycogen Synthase (Ggn -> Glygn1) (Monocyte_GLGNS1)
   3 Uridine diphosphate glucose + "Primed Glycogenin (Glycogenin-8[1,4-Glc])" → 3 Hydrogen Ion + 3 Uridine 5'-diphosphate + "Glycogen, Structure 1 (Glycogenin-11[1,4-Glc])"  (cytosol)
   Genes: (GYG2 and GYS1) or (GYS2 and GYG1) or (GYS1 and GYG1) or (GYG2 and GYS2)
   MetaNetX MNXR100244

297. "1, 4-Alpha-Glucan Branching Enzyme (Glygn1 -> Glygn2)" (Monocyte_GLBRAN)
   "Glycogen, Structure 1 (Glycogenin-11[1,4-Glc])" → "Glycogen, Structure 2 (Glycogenin-1,6-{7[1,4-Glc], 4[1,4-Glc]})"  (cytosol)
   Genes: GBE1
   MetaNetX MNXR100154

298. Glycogen Phosphorylase (Glygn2 -> Dxtrn) (Monocyte_GLPASE1)
   3 Phosphate + "Glycogen, Structure 2 (Glycogenin-1,6-{7[1,4-Glc], 4[1,4-Glc]})" → 3 Glucose 1-phosphate + "Phosphorylase-Limit Dextrin (Glycogenin-1,6{4[1,4-Glc], 4[1,4-Glc]})"  (cytosol)
   Genes: PYGB or PYGM or PYGL
   MetaNetX MNXR100265

299. Glycogen Debranching Enzyme (Monocyte_GLDBRAN)
   Water + "Phosphorylase-Limit Dextrin (Glycogenin-1,6{4[1,4-Glc], 4[1,4-Glc]})" → D-Glucose + "Glycogen, Structure 3 (Glycogenin-7[1,4-Glc])"  (cytosol)
   Genes: AGL or AGL or AGL or AGL or AGL or AGL
   MetaNetX MNXR100242

300. Glycogen Phosphorylase (Amyls -> Glc-D) (Monocyte_GLPASE2)
   7 Water + "Glycogen, Structure 3 (Glycogenin-7[1,4-Glc])" → 7 D-Glucose + Tyr-194 Of Apo-Glycogenin Protein (Primer For Glycogen Synthesis)  (cytosol)
   Genes: PYGB or PYGL or PYGM
   MetaNetX MNXR100266

301. Glycogenin Self-Glucosylation (Platelet_GGNG)
   Tyr-194 Of Apo-Glycogenin Protein (Primer For Glycogen Synthesis) + 8 Uridine diphosphate glucose → 8 Hydrogen Ion + 8 Uridine 5'-diphosphate + "Primed Glycogenin (Glycogenin-8[1,4-Glc])"  (cytosol)
   Genes: (GYG2 and GYS2) or (GYS2 and GYG1) or (GYS1 and GYG1) or (GYG2 and GYS1)
   MetaNetX MNXR100128

302. Glycogen Synthase (Ggn -> Glygn1) (Platelet_GLGNS1)
   3 Uridine diphosphate glucose + "Primed Glycogenin (Glycogenin-8[1,4-Glc])" → 3 Hydrogen Ion + 3 Uridine 5'-diphosphate + "Glycogen, Structure 1 (Glycogenin-11[1,4-Glc])"  (cytosol)
   Genes: (GYG2 and GYS1) or (GYS2 and GYG1) or (GYS1 and GYG1) or (GYG2 and GYS2)
   MetaNetX MNXR100244

303. "1, 4-Alpha-Glucan Branching Enzyme (Glygn1 -> Glygn2)" (Platelet_GLBRAN)
   "Glycogen, Structure 1 (Glycogenin-11[1,4-Glc])" → "Glycogen, Structure 2 (Glycogenin-1,6-{7[1,4-Glc], 4[1,4-Glc]})"  (cytosol)
   Genes: GBE1
   MetaNetX MNXR100154

304. Glycogen Phosphorylase (Glygn2 -> Dxtrn) (Platelet_GLPASE1)
   3 Phosphate + "Glycogen, Structure 2 (Glycogenin-1,6-{7[1,4-Glc], 4[1,4-Glc]})" → 3 Glucose 1-phosphate + "Phosphorylase-Limit Dextrin (Glycogenin-1,6{4[1,4-Glc], 4[1,4-Glc]})"  (cytosol)
   Genes: PYGB or PYGM or PYGL
   MetaNetX MNXR100265

305. Glycogen Debranching Enzyme (Platelet_GLDBRAN)
   Water + "Phosphorylase-Limit Dextrin (Glycogenin-1,6{4[1,4-Glc], 4[1,4-Glc]})" → D-Glucose + "Glycogen, Structure 3 (Glycogenin-7[1,4-Glc])"  (cytosol)
   Genes: AGL or AGL or AGL or AGL or AGL or AGL
   MetaNetX MNXR100242

306. Glycogen Phosphorylase (Amyls -> Glc-D) (Platelet_GLPASE2)
   7 Water + "Glycogen, Structure 3 (Glycogenin-7[1,4-Glc])" → 7 D-Glucose + Tyr-194 Of Apo-Glycogenin Protein (Primer For Glycogen Synthesis)  (cytosol)
   Genes: PYGB or PYGL or PYGM
   MetaNetX MNXR100266

307. Glycogenin Self-Glucosylation (RBC_GGNG)
   Tyr-194 Of Apo-Glycogenin Protein (Primer For Glycogen Synthesis) + 8 Uridine diphosphate glucose → 8 Hydrogen Ion + 8 Uridine 5'-diphosphate + "Primed Glycogenin (Glycogenin-8[1,4-Glc])"  (cytosol)
   Genes: (GYG2 and GYS2) or (GYS2 and GYG1) or (GYS1 and GYG1) or (GYG2 and GYS1)
   MetaNetX MNXR100128

308. Glycogen Synthase (Ggn -> Glygn1) (RBC_GLGNS1)
   3 Uridine diphosphate glucose + "Primed Glycogenin (Glycogenin-8[1,4-Glc])" → 3 Hydrogen Ion + 3 Uridine 5'-diphosphate + "Glycogen, Structure 1 (Glycogenin-11[1,4-Glc])"  (cytosol)
   Genes: (GYG2 and GYS1) or (GYS2 and GYG1) or (GYS1 and GYG1) or (GYG2 and GYS2)
   MetaNetX MNXR100244

309. "1, 4-Alpha-Glucan Branching Enzyme (Glygn1 -> Glygn2)" (RBC_GLBRAN)
   "Glycogen, Structure 1 (Glycogenin-11[1,4-Glc])" → "Glycogen, Structure 2 (Glycogenin-1,6-{7[1,4-Glc], 4[1,4-Glc]})"  (cytosol)
   Genes: GBE1
   MetaNetX MNXR100154

310. Glycogen Phosphorylase (Glygn2 -> Dxtrn) (RBC_GLPASE1)
   3 Phosphate + "Glycogen, Structure 2 (Glycogenin-1,6-{7[1,4-Glc], 4[1,4-Glc]})" → 3 Glucose 1-phosphate + "Phosphorylase-Limit Dextrin (Glycogenin-1,6{4[1,4-Glc], 4[1,4-Glc]})"  (cytosol)
   Genes: PYGB or PYGM or PYGL
   MetaNetX MNXR100265

311. Glycogen Debranching Enzyme (RBC_GLDBRAN)
   Water + "Phosphorylase-Limit Dextrin (Glycogenin-1,6{4[1,4-Glc], 4[1,4-Glc]})" → D-Glucose + "Glycogen, Structure 3 (Glycogenin-7[1,4-Glc])"  (cytosol)
   Genes: AGL or AGL or AGL or AGL or AGL or AGL
   MetaNetX MNXR100242

312. Glycogen Phosphorylase (Amyls -> Glc-D) (RBC_GLPASE2)
   7 Water + "Glycogen, Structure 3 (Glycogenin-7[1,4-Glc])" → 7 D-Glucose + Tyr-194 Of Apo-Glycogenin Protein (Primer For Glycogen Synthesis)  (cytosol)
   Genes: PYGB or PYGL or PYGM
   MetaNetX MNXR100266